One subsystem of Pseudomonas aeruginosa UCBPP-PA14 MUC5B (ccomee/python-file), a genome-scale metabolic model of Pseudomonas aeruginosa UCBPP-PA14: 3 reactions and 2 genes.

reaction | equation | compartment | EC | gene rule | PMID
5,10-methylenetetrahydrofolate reductase (NADH) | NADH + H+ + 5-10-Methylenetetrahydrofolate → NAD + 5-Methyltetrahydrofolate | cytosol | 1.5.1.20 | metF [PA14_05590] | -
Methylenetetrahydrofolate dehydrogenase (NADP) | NADP + 5-10-Methylenetetrahydrofolate → NADPH + 5-10-Methenyltetrahydrofolate | cytosol | 1.5.1.5 | folD [PA14_41350] | -
Methenyltetrahydrofolate cyclohydrolase | H2O + 5-10-Methenyltetrahydrofolate → H+ + 10-Formyltetrahydrofolate | cytosol | 3.5.4.9, 6.3.4.3 | folD [PA14_41350] | -

Genes: metF, folD

Subsystem: One carbon pool by folate